One subsystem of AGORA2 Clostridium symbiosum WAL 14673, a genome-scale metabolic model of Clostridium symbiosum WAL 14673, version 2.01: 25 reactions and 39 genes.

1. alcohol dehydrogenase (ethanol), EC 1.1.1.1, 1.1.1.71
   Ethanol + NAD+ ⇌ Acetaldehyde + H+ + NADH  (cytosol)
   Genes: 742741.3.peg.2221 or (742741.3.peg.3594 and 742741.3.peg.940) or (742741.3.peg.3712 and 742741.3.peg.4338) or 742741.3.peg.3746
   Rhea 25293; KEGG R00754; MetaNetX MNXR95725

2. Enolase, EC 4.2.1.11
   D-Glycerate 2-phosphate ⇌ H2O + Phosphoenolpyruvate  (cytosol)
   Genes: 742741.3.1927_3.peg
   Rhea 10167; KEGG R00658; MetaNetX MNXR97932

3. Pyruvate Kinase, EC 2.7.1.40
   ADP + H+ + Phosphoenolpyruvate → ATP + Pyruvate  (cytosol)
   Genes: 742741.3.1810_36.peg
   Rhea 18160; KEGG R00200; MetaNetX MNXR103371

4. L-Lactate Dehydrogenase, EC 1.1.1.27
   L-lactate + NAD+ ⇌ H+ + NADH + Pyruvate  (cytosol)
   Genes: 742741.3.peg.2532 or 742741.3.peg.2622 or 742741.3.peg.702
   Rhea 23447; KEGG R00703; MetaNetX MNXR101040

5. Pyruvate,phosphate dikinase., EC 2.7.9.1
   ATP + phosphate + Pyruvate → AMP + H+ + Phosphoenolpyruvate + Diphosphate  (cytosol)
   Genes: 742741.3.peg.1675
   MetaNetX MNXR4389

6. fructose-1-phosphate kinase, EC 2.7.1.56
   ATP + D-Fructose 1-phosphate → ADP + D-Fructose 1,6-bisphosphate + H+  (cytosol)
   Genes: 742741.3.peg.2900 or 742741.3.peg.901
   MetaNetX MNXR2301

7. Fructose-Bisphosphate Aldolase, EC 4.1.2.13
   D-Fructose 1,6-bisphosphate ⇌ Dihydroxyacetone phosphate + Glyceraldehyde 3-phosphate  (cytosol)
   Genes: 742741.3.2890_5.peg or 742741.3.780_5.peg or 742741.3.902_5.peg
   Rhea 14732; KEGG R01068; MetaNetX MNXR99459

8. Triose-Phosphate Isomerase, EC 5.3.1.1
   Dihydroxyacetone phosphate ⇌ Glyceraldehyde 3-phosphate  (cytosol)
   Genes: 742741.3.1739_45.peg
   KEGG R01015; MetaNetX MNXR104918

9. Glyceraldehyde-3-Phosphate Dehydrogenase, EC 1.2.1.12, 1.2.1.59
   Glyceraldehyde 3-phosphate + NAD+ + phosphate ⇌ 3-Phospho-D-glyceroyl phosphate + H+ + NADH  (cytosol)
   Genes: 742741.3.1741_11.peg
   Rhea 10303; KEGG R01061; MetaNetX MNXR100040

10. Acylphosphatase, EC 3.6.1.7
   3-Phospho-D-glyceroyl phosphate + H2O → 3-Phospho-D-glycerate + H+ + phosphate  (cytosol)
   Genes: 742741.3.peg.3538
   KEGG R01515; MetaNetX MNXR95410

11. Phosphoglycerate Kinase, EC 2.7.2.3
   3-Phospho-D-glycerate + ATP ⇌ 3-Phospho-D-glyceroyl phosphate + ADP  (cytosol)
   Genes: 742741.3.1740_30.peg
   Rhea 14804; KEGG R01512; MetaNetX MNXR102538

12. Phosphoglycerate Mutase, EC 5.4.2.1, 5.4.2.11, 5.4.2.12
   D-Glycerate 2-phosphate ⇌ 3-Phospho-D-glycerate  (cytosol)
   Rhea 15904; KEGG R01518; MetaNetX MNXR102547

13. Fructose-Bisphosphatase, EC 3.1.3.11
   D-Fructose 1,6-bisphosphate + H2O → D-Fructose 6-phosphate + phosphate  (cytosol)
   Genes: 742741.3.4231_9.peg or 742741.3.845_9.peg
   MetaNetX MNXR99465

14. beta-D-Glucose 6-phosphate ketol-isomerase, EC 5.3.1.9
   beta-D-glucose 6-phosphate ⇌ D-Fructose 6-phosphate  (cytosol)
   Genes: 742741.3.peg.3779
   MetaNetX MNXR82946

15. Phosphofructokinase, EC 2.7.1.11
   ATP + D-Fructose 6-phosphate → ADP + D-Fructose 1,6-bisphosphate + H+  (cytosol)
   Genes: 742741.3.2712_22.peg or 742741.3.3637_22.peg
   MetaNetX MNXR102507

16. Pyrophosphate--fructose 6-phosphate 1-phosphotransferase, beta subunit (EC 2.7.1.90)
   D-Fructose 6-phosphate + Diphosphate → D-Fructose 1,6-bisphosphate + H+ + phosphate  (cytosol)
   Genes: 742741.3.1320_26.peg or 742741.3.73_26.peg
   MetaNetX MNXR83628

17. Glucose-6-Phosphate Isomerase, EC 5.3.1.9
   D-Glucose 6-phosphate ⇌ D-Fructose 6-phosphate  (cytosol)
   Genes: 742741.3.3779_27.peg
   MetaNetX MNXR102535

18. aldose 1-epimerase (glucose), reversible, EC 5.1.3.3
   beta D-glucose ⇌ D-glucose  (cytosol)
   Genes: 742741.3.peg.4226
   MetaNetX MNXR93728

19. Hexokinase (D-Glucose:ATP), EC 2.7.1.1, 2.7.1.2
   ATP + D-glucose → ADP + D-Glucose 6-phosphate + H+  (cytosol)
   Genes: 742741.3.peg.3754
   Rhea 17828; KEGG R00299; MetaNetX MNXR100612

20. alpha-D-Glucose 6-phosphate ketol-isomerase, EC 5.3.1.9
   D-Glucose 6-phosphate ⇌ beta-D-glucose 6-phosphate  (cytosol)
   Genes: 742741.3.peg.3779
   MetaNetX MNXR69084

21. glucose-1-phosphate adenylyltransferase, EC 2.7.7.27
   ATP + D-Glucose 1-phosphate + H+ → ADP alpha-D-glucoside(2-) + Diphosphate  (cytosol)
   Genes: 742741.3.peg.3677 and 742741.3.peg.3678
   MetaNetX MNXR33815

22. ATPD-glucose 6-phosphotransferase, EC 2.7.1.1
   ATP + beta D-glucose → ADP + beta-D-glucose 6-phosphate + H+  (cytosol)
   Genes: 742741.3.peg.3754
   MetaNetX MNXR5673

23. pyruvate dehydrogenase (dihydrolipoamide) reversible, EC 2.3.1.12
   S-Acetyldihydrolipoamide + CoA ⇌ Acetyl-CoA + dihydrolipoamide  (cytosol)
   MetaNetX MNXR55828

24. pyruvate dehydrogenase (dihydrolipoamide dehydrogenase), EC 1.8.1.4
   dihydrolipoamide + NAD+ → H+ + lipoamide + NADH  (cytosol)
   Genes: 742741.3.peg.1401 or 742741.3.peg.4319
   MetaNetX MNXR55548

25. Phosphofructokinase, EC 2.7.1.11
   ATP + D-Tagatose 6-phosphate → ADP + H+ + D-Tagatose 1,6-biphosphate  (cytosol)
   Genes: 742741.3.peg.1320 or 742741.3.peg.2712 or (742741.3.peg.2900 and 742741.3.peg.73) or 742741.3.peg.3637 or 742741.3.peg.901
   MetaNetX MNXR4173

Subsystem: Glycolysis/gluconeogenesis